One subsystem of KBase model GCF_000014125.1, a genome-scale metabolic model of Clostridium novyi NT: 15 reactions and 10 genes.
The model file names no subsystems; reactions are grouped by the subsystem or pathway that their identifiers have in BiGG, VMH, KEGG or MetaCyc, so a group may be only a fragment of its pathway.

1. N2-Acetyl-L-ornithine:2-oxoglutarate aminotransferase, EC 2.6.1.11
   2-Oxoglutarate + N-Acetylornithine ⇌ L-Glutamate + 2-Acetamido-5-oxopentanoate  (cytosol)
   Genes: NT01CX_RS07430
   KEGG R02283

2. ATP:L-glutamate 5-phosphotransferase, EC 2.7.2.11
   ATP + L-Glutamate ⇌ ADP + L-Glutamyl 5-phosphate  (cytosol)
   Genes: proB
   KEGG R00239

3. L-glutamate-5-semialdehyde:NADP+ 5-oxidoreductase (phosphorylating), EC 1.2.1.41
   NADPH + H+ + L-Glutamyl 5-phosphate → NADP + Phosphate + L-Glutamate5-semialdehyde  (cytosol)
   Genes: NT01CX_RS00175
   KEGG R03313

4. L-glutamate 5-semialdehyde dehydratase (spontaneous)
   L-Glutamate5-semialdehyde → H2O + H+ + 1-Pyrroline-5-carboxylate  (cytosol)
   KEGG R03314

5. L-Proline:NADP+ 5-oxidoreductase, EC 1.5.1.2
   NADP + L-Proline ⇌ NADPH + 2 H+ + 1-Pyrroline-5-carboxylate  (cytosol)
   Genes: proC
   KEGG R01251

6. L-Proline:NAD+ 5-oxidoreductase, EC 1.5.1.2
   NAD + L-Proline ⇌ NADH + 2 H+ + 1-Pyrroline-5-carboxylate  (cytosol)
   Genes: proC
   KEGG R01248

7. Acetyl-CoA:L-glutamate N-acetyltransferase, EC 2.3.1.1
   Acetyl-CoA + L-Glutamate → CoA + H+ + N-Acetyl-L-glutamate  (cytosol)
   Genes: argJ
   KEGG R00259

8. N2-Acetyl-L-ornithine:L-glutamate N-acetyltransferase, EC 2.3.1.35
   L-Glutamate + N-Acetylornithine ⇌ Ornithine + N-Acetyl-L-glutamate  (cytosol)
   Genes: argJ
   KEGG R02282

9. N2-Acetyl-L-ornithine amidohydrolase, EC 3.5.1.14, 3.5.1.16
   H2O + N-Acetylornithine ⇌ Acetate + Ornithine  (cytosol)
   Genes: NT01CX_RS03710
   KEGG R00669

10. Carbamoyl-phosphate:L-ornithine carbamoyltransferase, EC 2.1.3.3
   Ornithine + Carbamoylphosphate → Phosphate + H+ + Citrulline  (cytosol)
   Genes: argF
   KEGG R01398

11. L-ornithine carboxy-lyase (putrescine-forming), EC 4.1.1.17
   Ornithine + H+ → CO2 + Putrescine  (cytosol)
   KEGG R00670

12. ATP:N-acetyl-L-glutamate 5-phosphotransferase, EC 2.7.2.8
   ATP + N-Acetyl-L-glutamate ⇌ ADP + n-acetylglutamyl-phosphate  (cytosol)
   Genes: argB
   KEGG R02649

13. N-acetyl-L-glutamate-5-semialdehyde:NADP+ 5-oxidoreductase (phosphrylating), EC 1.2.1.38
   NADPH + H+ + n-acetylglutamyl-phosphate → NADP + Phosphate + 2-Acetamido-5-oxopentanoate  (cytosol)
   Genes: argC
   KEGG R03443

14. 4-Aminobutyraldehyde:NAD+ oxidoreductase, EC 1.2.1.3
   H2O + NADP + 4-Aminobutanal → NADPH + 2 H+ + GABA  (cytosol)
   Genes: NT01CX_RS05665
   KEGG R01986

15. 4-aminobutanal:NAD+ 1-oxidoreductase, EC 1.2.1.-, 1.2.1.19, 1.2.1.3
   H2O + NAD + 4-Aminobutanal → NADH + 2 H+ + GABA  (cytosol)
   Genes: NT01CX_RS05665
   KEGG R02549

Subsystem: Arginine and proline metabolism